AGORA2 Salmonella enterica subsp enterica serovar Enteritidis str CDC 2010K 0895: Others
Organism: Salmonella enterica subsp enterica serovar Enteritidis str CDC 2010K 0895
5 reactions and 6 genes.

- L-Carnitinyl-CoA <-> crotonobetainyl-CoA + Water in the cytosol. Carnityl-CoA dehydratse (EC 4.2.1.149), encoded by SEEE0895_RS37285. MetaNetX MNXR20191.
- 2,3-Dihydroxybenzoate + ATP + proton -> (2,3-Dihydroxybenzoyl)adenylate + Diphosphate in the cytosol. 2,3-dihydroxybenzoate adenylate synthase (EC 2.7.7.58), encoded by SEEE0895_RS31375. MetaNetX MNXR1543.
- Nicotinamide adenine dinucleotide phosphate + Protein dithiol <-> proton + Nicotinamide adenine dinucleotide phosphate - reduced + Protein disulfide in the cytosol. NADPH protein-disulfide oxidoreductase, encoded by SEEE0895_RS29055. MetaNetX MNXR7442.
- Ubiquinone-8 + Tricarballylate -> cis-Aconitate + Ubiquinol-8 in the cytosol. Tricarballylate oxidase, encoded by SEEE0895_RS31855 and SEEE0895_RS31850. MetaNetX MNXR80843.
- Water + Peptide-L-methionine + Oxidized thioredoxin <-> Peptide-L-methionine (R)-S-oxide + Reduced thioredoxin in the cytosol. Peptide-methionine thioredoxin-disulfide S-oxidoreductase, encoded by SEEE0895_RS45630. MetaNetX MNXR85179.